Aromatic Compounds Degradation, B Ketoadipate pathway in Lactobacillus kefiranofaciens ZW3
Subsystem of EMBL GEMs Lactobacillus kefiranofaciens ZW3, a genome-scale metabolic model of Lactobacillus kefiranofaciens ZW3. It holds 5 reactions and 2 genes.
The model file names no subsystems; reactions are grouped by the subsystem or pathway that their identifiers have in BiGG, VMH, KEGG or MetaCyc, so a group may be only a fragment of its pathway.

reaction | equation | compartment | EC | gene rule | PMID
PCADYOX: Protocatechuate 3 4 dioxygenase | O2 + 3,4-Dihydroxybenzoate => 2 H+ + Cis,cis-Butadiene-1,2,4-tricarboxylate | cytosol | 1.13.11.3 | - | -
MUCCY_kt: MUCCY kt | H+ + Cis,cis-Butadiene-1,2,4-tricarboxylate => 4-Carboxymuconolactone | cytosol | 5.5.1.2 | - | -
4CMLCL_kt: 4CMLCL kt | H+ + 4-Carboxymuconolactone => CO2 + 5-Oxo-4,5-dihydrofuran-2-acetate | cytosol | 4.1.1.44 | WP_013854125.1 | -
OXOAEL: 3-oxoadipate enol-lactone hydrolase | H2O + 5-Oxo-4,5-dihydrofuran-2-acetate => H+ + 3-Oxoadipate | cytosol | 3.1.1.24 | WP_013855106.1 | -
3OADPCOAT: 3-oxoadipate CoA-transferase | Succinyl-CoA + 3-Oxoadipate => 3-Oxoadipyl-CoA + Succinate | cytosol | 2.8.3.6 | - | -